Pathway: Terpenoid backbone biosynthesis - Salmonella enterica subsp. enterica serovar Paratyphi A ATCC9150
KEGG pathway spt00900
Organism: Salmonella enterica subsp. enterica serovar Paratyphi A ATCC9150 (Prokaryotes > Bacteria > Enterobacteria > Salmonella)
Derived from the reference map by orthology, which does not show that the pathway is active here.
Class: Metabolism > Metabolism of terpenoids and polyketides

C5 isoprenoid biosynthesis, non-mevalonate pathway (module M00096, complete in this genome)
(1) D-Glyceraldehyde 3-phosphate + Pyruvate <=> 1-Deoxy-D-xylulose 5-phosphate. Pyruvate + D-Glyceraldehyde 3-phosphate <=> 1-Deoxy-D-xylulose 5-phosphate + CO2 (R05636, EC 2.2.1.7). Catalysed by 1-deoxy-D-xylulose-5-phosphate synthase: dxs (SPA2301).
(2) 1-Deoxy-D-xylulose 5-phosphate => 2-C-Methyl-D-erythritol 4-phosphate. 2-C-Methyl-D-erythritol 4-phosphate + NADP+ <=> 1-Deoxy-D-xylulose 5-phosphate + NADPH + H+ (R05688, EC 1.1.1.267). Catalysed by 1-deoxy-D-xylulose-5-phosphate reductoisomerase: dxr (SPA0227).
(3) 2-C-Methyl-D-erythritol 4-phosphate => 4-(Cytidine 5'-diphospho)-2-C-methyl-D-erythritol. 2-C-Methyl-D-erythritol 4-phosphate + CTP <=> 4-(Cytidine 5'-diphospho)-2-C-methyl-D-erythritol + Diphosphate (R05633, EC 2.7.7.60). Catalysed by 2-C-methyl-D-erythritol 4-phosphate cytidylyltransferase: ygbP (SPA2786).
(4) 4-(Cytidine 5'-diphospho)-2-C-methyl-D-erythritol => 2-Phospho-4-(cytidine 5'-diphospho)-2-C-methyl-D-erythritol. 4-(Cytidine 5'-diphospho)-2-C-methyl-D-erythritol + ATP <=> 2-Phospho-4-(cytidine 5'-diphospho)-2-C-methyl-D-erythritol + ADP (R05634, EC 2.7.1.148). Catalysed by 4-diphosphocytidyl-2-C-methyl-D-erythritol kinase: ipk (SPA1094).
(5) 2-Phospho-4-(cytidine 5'-diphospho)-2-C-methyl-D-erythritol => 2-C-Methyl-D-erythritol 2,4-cyclodiphosphate. 2-Phospho-4-(cytidine 5'-diphospho)-2-C-methyl-D-erythritol <=> 2-C-Methyl-D-erythritol 2,4-cyclodiphosphate + CMP (R05637, EC 4.6.1.12). Catalysed by 2-C-methyl-D-erythritol 2,4-cyclodiphosphate synthase: ygbB (SPA2785).
(6) 2-C-Methyl-D-erythritol 2,4-cyclodiphosphate => 1-Hydroxy-2-methyl-2-butenyl 4-diphosphate. 2-C-Methyl-D-erythritol 2,4-cyclodiphosphate + 2 Reduced ferredoxin <=> 1-Hydroxy-2-methyl-2-butenyl 4-diphosphate + H2O + 2 Oxidized ferredoxin (R08689, EC 1.17.7.1). Catalysed by (E)-4-hydroxy-3-methylbut-2-enyl-diphosphate synthase: gcpE (SPA0344). Alternatively: 1-Hydroxy-2-methyl-2-butenyl 4-diphosphate + H2O + Oxidized flavodoxin <=> 2-C-Methyl-D-erythritol 2,4-cyclodiphosphate + Reduced flavodoxin (R10859, EC 1.17.7.3). Catalysed by (E)-4-hydroxy-3-methylbut-2-enyl-diphosphate synthase: gcpE.
(7) 1-Hydroxy-2-methyl-2-butenyl 4-diphosphate => Isopentenyl diphosphate. 1-Hydroxy-2-methyl-2-butenyl 4-diphosphate + 2 Reduced ferredoxin + 2 H+ <=> Isopentenyl diphosphate + 2 Oxidized ferredoxin + H2O (R05884, EC 1.17.7.4). Catalysed by 4-hydroxy-3-methylbut-2-en-1-yl diphosphate reductase: lytB (SPA0050).
(8) Isopentenyl diphosphate <=> Dimethylallyl diphosphate (R01123, EC 5.3.3.2). Catalysed by isopentenyl-diphosphate Delta-isomerase: idi (SPA2907).

C10-C20 isoprenoid biosynthesis, bacteria (module M00364, complete in this genome)
(1) Dimethylallyl diphosphate + Isopentenyl diphosphate => Geranyl diphosphate. Dimethylallyl diphosphate + Isopentenyl diphosphate <=> Diphosphate + Geranyl diphosphate (R01658, EC 2.5.1.1). Catalysed by farnesyl diphosphate synthase: ispA (SPA2300).
(2) Geranyl diphosphate + Isopentenyl diphosphate => trans,trans-Farnesyl diphosphate. Geranyl diphosphate + Isopentenyl diphosphate <=> Diphosphate + trans,trans-Farnesyl diphosphate (R02003, EC 2.5.1.10). Catalysed by farnesyl diphosphate synthase: ispA.
(3) trans,trans-Farnesyl diphosphate + Isopentenyl diphosphate => Geranylgeranyl diphosphate. Reaction R02061. No gene is listed for this step.

Further reactions
  Acetyl-CoA <=> Acetoacetyl-CoA. 2 Acetyl-CoA <=> CoA + Acetoacetyl-CoA (R00238, EC 2.3.1.9). Catalysed by acetyl-CoA C-acetyltransferase: yqeF (SPA2886).
  trans-Anhydromevalonate 5-phosphate => Isopentenyl phosphate. trans-Anhydromevalonate 5-phosphate <=> Isopentenyl phosphate + CO2 (R12895, EC 4.1.1.126). Catalysed by flavin prenyltransferase: ubiX (SPA0508).
  1-Hydroxy-2-methyl-2-butenyl 4-diphosphate => Dimethylallyl diphosphate. Dimethylallyl diphosphate + 2 Oxidized ferredoxin + H2O <=> 1-Hydroxy-2-methyl-2-butenyl 4-diphosphate + 2 Reduced ferredoxin + 2 H+ (R08210, EC 1.17.7.4). Catalysed by 4-hydroxy-3-methylbut-2-en-1-yl diphosphate reductase: lytB.
  trans,trans-Farnesyl diphosphate => di-trans,poly-cis-Undecaprenyl diphosphate. trans,trans-Farnesyl diphosphate + 8 Isopentenyl diphosphate <=> di-trans,poly-cis-Undecaprenyl diphosphate + 8 Diphosphate (R06447, EC 2.5.1.31). Catalysed by undecaprenyl diphosphate synthase: uppS (SPA0228).
  trans,trans-Farnesyl diphosphate => all-trans-Octaprenyl diphosphate. trans,trans-Farnesyl diphosphate + 5 Isopentenyl diphosphate <=> all-trans-Octaprenyl diphosphate + 5 Diphosphate (R09248, EC 2.5.1.90). Catalysed by octaprenyl-diphosphate synthase: ispB (SPA3172).

Modules complete in this genome
  C10-C20 isoprenoid biosynthesis, bacteria (M00364)
  C5 isoprenoid biosynthesis, non-mevalonate pathway (M00096)
